B_fragilis_NCTC9343 (cumbof/muODE): cis-vaccenate biosynthesis
Organism: an organism or community that the file does not name
71 reactions and 11 genes.

1. Dodecanoyl-[acyl-carrier protein]:malonyl-CoA C-acyltransferase(decarboxylating, oxoacyl- and enoyl-reducing) (rxn05324_c0), EC 2.3.1.85, 2.3.1.86
   H+ + NADH + (2E)-Dodecenoyl-[acp] → NAD + Dodecanoyl-ACP  (cytosol)
   Genes: NC_003228_3_1323 or NC_003228_3_305 or NC_003228_3_4193 or NC_003228_3_453

2. dodecanoyl-[acyl-carrier-protein]:malonyl-[acyl-carrier-protein] C-acyltransferase (decarboxylating) (rxn05345_c0), EC 2.3.1.85, 2.3.1.86
   H+ + Dodecanoyl-ACP + Malonyl-acyl-carrierprotein- → CO2 + 3-oxotetradecanoyl-acp + ACP  (cytosol)
   Genes: NC_003228_3_167 or NC_003228_3_2978 or NC_003228_3_305 or NC_003228_3_3833 or NC_003228_3_4193 or NC_003228_3_453

3. (3R)-3-Hydroxytetradecanoyl-[acyl-carrier-protein]:NADP+ oxidoreductase (rxn05342_c0), EC 2.3.1.85, 2.3.1.86
   NADP + HMA ⇌ H+ + NADPH + 3-oxotetradecanoyl-acp  (cytosol)
   Genes: NC_003228_3_305 or NC_003228_3_4193 or NC_003228_3_453

4. Dodecanoyl-[acyl-carrier-protein] hydrolase (rxn06556_c0), EC 3.1.2.21
   H2O + Dodecanoyl-ACP → H+ + ACP + ddca  (cytosol)
   Genes: NC_003228_3_1211 or NC_003228_3_1995 or NC_003228_3_3795

5. (3R)-3-Hydroxybutanoyl-[acyl-carrier-protein] hydro-lyase (rxn05329_c0), EC 4.2.1.59
   (R)-3-Hydroxybutanoyl-[acyl-carrier protein] → H2O + But-2-enoyl-[acyl-carrier protein]  (cytosol)
   Genes: NC_003228_3_789

6. Butyryl-[acyl-carrier protein]:malonyl-CoA C-acyltransferase(decarboxylating, oxoacyl- and enoyl-reducing) (rxn05322_c0), EC 2.3.1.85, 2.3.1.86
   H+ + NADH + But-2-enoyl-[acyl-carrier protein] → NAD + Butyryl-ACP  (cytosol)
   Genes: NC_003228_3_1323 or NC_003228_3_305 or NC_003228_3_4193 or NC_003228_3_453

7. butyryl-[acyl-carrier protein]:malonyl-[acyl-carrier-protein] C-acyltransferase (decarboxylating) (rxn05346_c0), EC 2.3.1.85, 2.3.1.86
   H+ + Butyryl-ACP + Malonyl-acyl-carrierprotein- → CO2 + 3-Oxohexanoyl-[acp] + ACP  (cytosol)
   Genes: NC_003228_3_167 or NC_003228_3_2978 or NC_003228_3_305 or NC_003228_3_3833 or NC_003228_3_4193 or NC_003228_3_453

8. (3R)-3-Hydroxyhexanoyl-[acyl-carrier-protein]:NADP+ oxidoreductase (rxn05337_c0), EC 2.3.1.85, 2.3.1.86
   NADP + D-3-Hydroxyhexanoyl-[acp] ⇌ H+ + NADPH + 3-Oxohexanoyl-[acp]  (cytosol)
   Genes: NC_003228_3_305 or NC_003228_3_4193 or NC_003228_3_453

9. 3-hydroxyacyl-[acyl-carrier-protein] dehydratase (n-C4:0) (rxn07981_c0), EC 4.2.1.59
   (R)-3-Hydroxyacyl-[acyl-carrier protein] ⇌ H2O + But-2-enoyl-[acyl-carrier protein]  (cytosol)
   Genes: NC_003228_3_789

10. (3R)-3-Hydroxybutanoyl-[acyl-carrier-protein] hydro-lyase (rxn05330_c0), EC 2.3.1.85, 2.3.1.86
   D-3-Hydroxyhexanoyl-[acp] ⇌ H2O + (2E)-Hexenoyl-[acp]  (cytosol)
   Genes: NC_003228_3_305 or NC_003228_3_4193 or NC_003228_3_453 or NC_003228_3_789

11. Hexanoyl-[acyl-carrier protein]:malonyl-CoA C-acyltransferase(decarboxylating, oxoacyl- and enoyl-reducing) (rxn05326_c0), EC 2.3.1.85, 2.3.1.86
   H+ + NADH + (2E)-Hexenoyl-[acp] → NAD + Hexanoyl-ACP  (cytosol)
   Genes: NC_003228_3_1323 or NC_003228_3_305 or NC_003228_3_4193 or NC_003228_3_453

12. hexanoyl-[acyl-carrier protein]:malonyl-[acyl-carrier-protein] C-acyltransferase (decarboxylating) (rxn05350_c0), EC 2.3.1.85, 2.3.1.86
   H+ + Hexanoyl-ACP + Malonyl-acyl-carrierprotein- → CO2 + 3-oxooctanoyl-acp + ACP  (cytosol)
   Genes: NC_003228_3_167 or NC_003228_3_2978 or NC_003228_3_305 or NC_003228_3_3833 or NC_003228_3_4193 or NC_003228_3_453

13. (3R)-3-Hydroxyoctanoyl-[acyl-carrier-protein]:NADP+ oxidoreductase (rxn05341_c0), EC 2.3.1.85, 2.3.1.86
   NADP + (R)-3-Hydroxyoctanoyl-[acyl-carrier protein] ⇌ H+ + NADPH + 3-oxooctanoyl-acp  (cytosol)
   Genes: NC_003228_3_305 or NC_003228_3_4193 or NC_003228_3_453

14. (3R)-3-Hydroxypalmitoyl-[acyl-carrier-protein] hydro-lyase (rxn05332_c0), EC 2.3.1.85, 2.3.1.86
   R-3-hydroxypalmitoyl-acyl-carrierprotein- ⇌ H2O + (2E)-Hexadecenoyl-[acp]  (cytosol)
   Genes: NC_003228_3_305 or NC_003228_3_4193 or NC_003228_3_453 or NC_003228_3_789

15. Hexadecanoyl-[acyl-carrier protein]:malonyl-CoA C-acyltransferase(decarboxylating, oxoacyl- and enoyl-reducing) (rxn05328_c0), EC 2.3.1.85, 2.3.1.86
   H+ + NADH + (2E)-Hexadecenoyl-[acp] → NAD + hexadecanoyl-acp  (cytosol)
   Genes: NC_003228_3_1323 or NC_003228_3_305 or NC_003228_3_4193 or NC_003228_3_453

16. trans hexadecenoyl-[acp] reductase (rxn08392_c0), EC 1.3.1.9
   H+ + NADH + (2E)-Hexadecenoyl-[acp] → NAD + Palmitoyl-ACP  (cytosol)
   Genes: NC_003228_3_1323

17. (3R)-3-Hydroxybutanoyl-[acyl-carrier-protein] hydro-lyase (rxn05334_c0), EC 2.3.1.85, 2.3.1.86
   (R)-3-Hydroxyoctanoyl-[acyl-carrier protein] → H2O + (2E)-Octenoyl-[acp]  (cytosol)
   Genes: NC_003228_3_305 or NC_003228_3_4193 or NC_003228_3_453 or NC_003228_3_789

18. Octanoyl-[acyl-carrier protein]:malonyl-CoA C-acyltransferase(decarboxylating, oxoacyl- and enoyl-reducing) (rxn05325_c0), EC 2.3.1.85, 2.3.1.86
   H+ + NADH + (2E)-Octenoyl-[acp] → NAD + Octanoyl-ACP  (cytosol)
   Genes: NC_003228_3_1323 or NC_003228_3_305 or NC_003228_3_4193 or NC_003228_3_453

19. Octanoyl-[acyl-carrier protein]:malonyl-[acyl-carrier-protein] C-acyltransferase (decarboxylating) (rxn05343_c0), EC 2.3.1.85, 2.3.1.86
   H+ + Octanoyl-ACP + Malonyl-acyl-carrierprotein- → CO2 + 3-oxodecanoyl-acp + ACP  (cytosol)
   Genes: NC_003228_3_167 or NC_003228_3_2978 or NC_003228_3_305 or NC_003228_3_3833 or NC_003228_3_4193 or NC_003228_3_453

20. (3R)-3-Hydroxydecanoyl-[acyl-carrier-protein]:NADP+ oxidoreductase (rxn05338_c0), EC 2.3.1.85, 2.3.1.86
   H+ + NADPH + 3-oxodecanoyl-acp → NADP + (R)-3-Hydroxydecanoyl-[acyl-carrier protein]  (cytosol)
   Genes: NC_003228_3_305 or NC_003228_3_4193 or NC_003228_3_453

21. (3R)-3-Hydroxybutanoyl-[acyl-carrier-protein] hydro-lyase (rxn05333_c0), EC 2.3.1.85, 2.3.1.86
   (R)-3-Hydroxydecanoyl-[acyl-carrier protein] ⇌ H2O + (2E)-Decenoyl-[acp]  (cytosol)
   Genes: NC_003228_3_305 or NC_003228_3_4193 or NC_003228_3_453 or NC_003228_3_789

22. Decanoyl-[acyl-carrier protein]:malonyl-CoA C-acyltransferase(decarboxylating, oxoacyl- and enoyl-reducing) (rxn05327_c0), EC 2.3.1.85, 2.3.1.86
   H+ + NADH + (2E)-Decenoyl-[acp] → NAD + Decanoyl-ACP  (cytosol)
   Genes: NC_003228_3_1323 or NC_003228_3_305 or NC_003228_3_4193 or NC_003228_3_453

23. Decanoyl-[acyl-carrier protein]:malonyl-[acyl-carrier-protein] C-acyltransferase (decarboxylating) (rxn05348_c0), EC 2.3.1.85, 2.3.1.86
   H+ + Decanoyl-ACP + Malonyl-acyl-carrierprotein- → CO2 + 3-oxododecanoyl-acp + ACP  (cytosol)
   Genes: NC_003228_3_167 or NC_003228_3_2978 or NC_003228_3_305 or NC_003228_3_3833 or NC_003228_3_4193 or NC_003228_3_453

24. (3R)-3-Hydroxydodecanoyl-[acyl-carrier-protein]:NADP+ oxidoreductase (rxn05340_c0), EC 2.3.1.85, 2.3.1.86
   NADP + D-3-Hydroxydodecanoyl-[acp] ⇌ H+ + NADPH + 3-oxododecanoyl-acp  (cytosol)
   Genes: NC_003228_3_305 or NC_003228_3_4193 or NC_003228_3_453

25. fatty-acyl-ACP hydrolase (rxn08433_c0), EC 3.1.2.14
   H2O + Decanoyl-ACP → H+ + ACP + Decanoate  (cytosol)

26. fatty-acyl-ACP hydrolase (rxn08438_c0), EC 3.1.2.14
   H2O + Octanoyl-ACP → H+ + ACP + octanoate  (cytosol)

27. (3R)-3-Hydroxypalmitoyl-[acyl-carrier-protein] hydro-lyase (rxn05335_c0), EC 2.3.1.85, 2.3.1.86
   HMA ⇌ H2O + (2E)-Tetradecenoyl-[acp]  (cytosol)
   Genes: NC_003228_3_305 or NC_003228_3_4193 or NC_003228_3_453 or NC_003228_3_789

28. Tetradecanoyl-[acyl-carrier protein]:malonyl-CoA C-acyltransferase(decarboxylating, oxoacyl- and enoyl-reducing) (rxn05323_c0), EC 2.3.1.85, 2.3.1.86
   H+ + NADH + (2E)-Tetradecenoyl-[acp] → NAD + Myristoyl-ACP  (cytosol)
   Genes: NC_003228_3_1323 or NC_003228_3_305 or NC_003228_3_4193 or NC_003228_3_453

29. Tetradecanoyl-[acyl-carrier protein]:malonyl-[acyl-carrier-protein] C-acyltransferase (decarboxylating) (rxn05344_c0), EC 2.3.1.85, 2.3.1.86
   H+ + Myristoyl-ACP + Malonyl-acyl-carrierprotein- → CO2 + 3-oxohexadecanoyl-acp + ACP  (cytosol)
   Genes: NC_003228_3_167 or NC_003228_3_2978 or NC_003228_3_305 or NC_003228_3_3833 or NC_003228_3_4193 or NC_003228_3_453

30. (3R)-3-Hydroxypalmitoyl-[acyl-carrier-protein]:NADP+ oxidoreductase (rxn05336_c0), EC 2.3.1.85, 2.3.1.86
   NADP + R-3-hydroxypalmitoyl-acyl-carrierprotein- ⇌ H+ + NADPH + 3-oxohexadecanoyl-acp  (cytosol)
   Genes: NC_003228_3_305 or NC_003228_3_4193 or NC_003228_3_453

31. fatty-acyl-ACP hydrolase (rxn08434_c0), EC 3.1.2.14
   H2O + Myristoyl-ACP → H+ + ACP + Myristic acid  (cytosol)

32. (3R)-3-Hydroxybutanoyl-[acyl-carrier protein]:NADP+ oxidoreductase (rxn05339_c0), EC 2.3.1.85, 2.3.1.86
   NADP + (R)-3-Hydroxybutanoyl-[acyl-carrier protein] ⇌ H+ + NADPH + Acetoacetyl-ACP  (cytosol)
   Genes: NC_003228_3_305 or NC_003228_3_4193 or NC_003228_3_453

33. Acyl-[acyl-carrier-protein]:malonyl-[acyl-carrier-protein] C-acyltransferase (decarboxylating) (rxn05347_c0), EC 2.3.1.85, 2.3.1.86
   H+ + Malonyl-acyl-carrierprotein- + Acetyl-ACP → CO2 + Acetoacetyl-ACP + ACP  (cytosol)
   Genes: NC_003228_3_167 or NC_003228_3_2978 or NC_003228_3_305 or NC_003228_3_3833 or NC_003228_3_4193 or NC_003228_3_453

34. 4-methyl-3-oxo-hexanoyl-ACP:NADP+ oxidoreductase (rxn05360_c0), EC 1.1.1.100
   H+ + NADPH + 4-methyl-3-oxo-hexanoyl-ACP ⇌ NADP + 4-methyl-3-hydroxy-hexanoyl-ACP  (cytosol)

35. 6-methyl-3-oxo-octanoyl-ACP:NADP+ oxidoreductase (rxn05364_c0), EC 1.1.1.100
   H+ + NADPH + 6-methyl-3-oxo-octanoyl-ACP ⇌ NADP + 6-methyl-3-hydroxy-octanoyl-ACP  (cytosol)

36. 8-methyl-3-oxo-decanoyl-ACP:NADP+ oxidoreductase (rxn05368_c0), EC 1.1.1.100
   H+ + NADPH + 8-methyl-3-oxo-decanoyl-ACP ⇌ NADP + 8-methyl-3-hydroxy-decanoyl-ACP  (cytosol)

37. 10-methyl-3-oxo-dodecanoyl-ACP:NADP+ oxidoreductase (rxn05372_c0), EC 1.1.1.100
   H+ + NADPH + 10-methyl-3-oxo-dodecanoyl-ACP ⇌ NADP + 10-methyl-3-hydroxy-dodecanoyl-ACP  (cytosol)

38. 12-methyl-3-oxo-tetra-decanoyl-ACP:NADP+ oxidoreductase (rxn05376_c0), EC 1.1.1.100
   H+ + NADPH + 12-methyl-3-oxo-tetra-decanoyl-ACP ⇌ NADP + 12-methyl-3-hydroxy-tetra-decanoyl-ACP  (cytosol)

39. 14-methyl-3-oxo-hexa-decanoyl-ACP:NADP+ oxidoreductase (rxn05380_c0), EC 1.1.1.100
   H+ + NADPH + 14-methyl-3-oxo-hexa-decanoyl-ACP ⇌ NADP + 14-methyl-3-hydroxy-hexa-decanoyl-ACP  (cytosol)

40. 5-methyl-3-oxo-hexanoyl-ACP:NADP+ oxidoreductase (rxn05385_c0), EC 1.1.1.100
   H+ + NADPH + 5-methyl-3-oxo-hexanoyl-ACP ⇌ NADP + 5-methyl-3-hydroxy-hexanoyl-ACP  (cytosol)

41. 7-methyl-3-oxo-octanoyl-ACP:NADP+ oxidoreductase (rxn05389_c0), EC 1.1.1.100
   H+ + NADPH + 7-methyl-3-oxo-octanoyl-ACP ⇌ NADP + 7-methyl-3-hydroxy-octanoyl-ACP  (cytosol)

42. 9-methyl-3-oxo-decanoyl-ACP:NADP+ oxidoreductase (rxn05393_c0), EC 1.1.1.100
   H+ + NADPH + 9-methyl-3-oxo-decanoyl-ACP ⇌ NADP + 9-methyl-3-hydroxy-decanoyl-ACP  (cytosol)

43. 11-methyl-3-oxo-dodecanoyl-ACP:NADP+ oxidoreductase (rxn05397_c0), EC 1.1.1.100
   H+ + NADPH + 11-methyl-3-oxo-dodecanoyl-ACP ⇌ NADP + 11-methyl-3-hydroxy-dodecanoyl-ACP  (cytosol)

44. 13-methyl-3-oxo-tetra-decanoyl-ACP:NADP+ oxidoreductase (rxn05401_c0), EC 1.1.1.100
   H+ + NADPH + 13-methyl-3-oxo-tetra-decanoyl-ACP ⇌ NADP + 13-methyl-3-hydroxy-tetra-decanoyl-ACP  (cytosol)

45. 15-methyl-3-oxo-hexa-decanoyl-ACP:NADP+ oxidoreductase (rxn05405_c0), EC 1.1.1.100
   H+ + NADPH + 15-methyl-3-oxo-hexa-decanoyl-ACP ⇌ NADP + 15-methyl-3-hydroxy-hexa-decanoyl-ACP  (cytosol)

46. 4-methyl-3-oxo-pentanoyl-ACP:NADP+ oxidoreductase (rxn05410_c0), EC 1.1.1.100
   H+ + NADPH + 4-methyl-3-oxo-pentanoyl-ACP ⇌ NADP + 4-methyl-3-hydroxy-pentanoyl-ACP  (cytosol)

47. 6-methyl-3-oxo-heptanoyl-ACP:NADP+ oxidoreductase (rxn05414_c0), EC 1.1.1.100
   H+ + NADPH + 6-methyl-3-oxo-heptanoyl-ACP ⇌ NADP + 6-methyl-3-hydroxy-heptanoyl-ACP  (cytosol)

48. 8-methyl-3-oxo-nonanoyl-ACP:NADP+ oxidoreductase (rxn05418_c0), EC 1.1.1.100
   H+ + NADPH + 8-methyl-3-oxo-nonanoyl-ACP ⇌ NADP + 8-methyl-3-hydroxy-nonanoyl-ACP  (cytosol)

49. 10-methyl-3-oxo-undecanoyl-ACP:NADP+ oxidoreductase (rxn05422_c0), EC 1.1.1.100
   H+ + NADPH + 10-methyl-3-oxo-undecanoyl-ACP ⇌ NADP + 10-methyl-3-hydroxy-undecanoyl-ACP  (cytosol)

50. 12-methyl-3-oxo-tridecanoyl-ACP:NADP+ oxidoreductase (rxn05426_c0), EC 1.1.1.100
   H+ + NADPH + 12-methyl-3-oxo-tridecanoyl-ACP ⇌ NADP + 12-methyl-3-hydroxy-tridecanoyl-ACP  (cytosol)

51. 14-methyl-3-oxo-pentadecanoyl-ACP:NADP+ oxidoreductase (rxn05430_c0), EC 1.1.1.100
   H+ + NADPH + 14-methyl-3-oxo-pentadecanoyl-ACP ⇌ NADP + 14-methyl-3-hydroxy-pentadecanoyl-ACP  (cytosol)

52. 3-Hydroxyoctodecanoyl-ACP:NADP+ oxidoreductase (rxn05461_c0), EC 1.1.1.100
   H+ + NADPH + 3-Oxooctodecanoyl-ACP ⇌ NADP + 3-Hydroxyoctodecanoyl-ACP  (cytosol)

53. acyl-[acyl-carrier-protein]:NAD+ oxidoreductase (rxn05994_c0), EC 1.3.1.9
   H+ + NADH + trans-2,3-Dehydroacyl-[acyl-carrier protein] → NAD + Acyl-[acyl-carrier protein]  (cytosol)
   Genes: NC_003228_3_1323

54. (3R)-3-Hydroxypalmitoyl-[acyl-carrier protein] hydro-lyase (rxn06698_c0), EC 4.2.1.59
   R-3-hydroxypalmitoyl-acyl-carrierprotein- ⇌ H2O + 2-Hexadecenoyl-[acyl-carrier protein]  (cytosol)
   Genes: NC_003228_3_789

55. rxn07579 (rxn07579_c0), EC 1.3.1.9
   H+ + NADH + (2E)-Octadecenoyl-[acp] → NAD + Stearoyl-[acyl-carrier protein]  (cytosol)
   Genes: NC_003228_3_1323

56. RXN-9548 (rxn34724_c0), EC 3.1.2.14
   H2O + Stearoyl-[acyl-carrier protein] → H+ + ACP + ocdca  (cytosol)

57. 3-oxoacyl-[acyl-carrier-protein] reductase (n-C12:1) (rxn07987_c0), EC 1.1.1.100
   H+ + NADPH + 3-oxo-cis-dodec-5-enoyl-[acyl-carrier protein] ⇌ NADP + (R)-3-hydroxy-cis-dodec-5-enoyl-[acyl-carrier protein]  (cytosol)

58. 3-hydroxyacyl-[acyl-carrier-protein] dehydratase (n-C12:1) (rxn07976_c0), EC 4.2.1.59
   (R)-3-hydroxy-cis-dodec-5-enoyl-[acyl-carrier protein] → H2O + trans-3-cis-5-dodecenoyl-[acyl-carrier protein]  (cytosol)
   Genes: NC_003228_3_789

59. enoyl-[acyl-carrier-protein] reductase (NADH) (n-C12:1) (rxn08386_c0), EC 1.3.1.9
   H+ + NADH + trans-3-cis-5-dodecenoyl-[acyl-carrier protein] ⇌ NAD + cis-dodec-5-enoyl-[acyl-carrier protein]  (cytosol)
   Genes: NC_003228_3_1323

60. 3-oxoacyl-[acyl-carrier-protein] reductase (n-C14:1) (rxn07989_c0), EC 1.1.1.100
   H+ + NADPH + 3-oxo-cis-myristol-7-eoyl-[acyl-carrier protein] ⇌ NADP + (R)-3-hydroxy-cis-myristol-7-eoyl-[acyl-carrier protein]  (cytosol)

61. 3-hydroxyacyl-[acyl-carrier-protein] dehydratase (n-C14:1) (rxn07977_c0), EC 4.2.1.59
   (R)-3-hydroxy-cis-myristol-7-eoyl-[acyl-carrier protein] → H2O + trans-3-cis-7-myristoleoyl-[acyl-carrier protein]  (cytosol)
   Genes: NC_003228_3_789

62. enoyl-[acyl-carrier-protein] reductase (NADH) (n-C14:1) (rxn08390_c0), EC 1.3.1.9
   H+ + NADH + trans-3-cis-7-myristoleoyl-[acyl-carrier protein] ⇌ NAD + Tetradecenoyl-ACP  (cytosol)
   Genes: NC_003228_3_1323

63. 3-oxoacyl-[acyl-carrier-protein] reductase (n-C16:1) (rxn07991_c0), EC 1.1.1.100
   H+ + NADPH + 3-oxo-cis-palm-9-eoyl-[acyl-carrier protein] ⇌ NADP + (R)-3-hydroxy-cis-palm-9-eoyl-[acyl-carrier protein]  (cytosol)

64. 3-hydroxyacyl-[acyl-carrier-protein] dehydratase (n-C16:1) (rxn07978_c0), EC 4.2.1.59
   (R)-3-hydroxy-cis-palm-9-eoyl-[acyl-carrier protein] → H2O + trans-3-cis-9-palmitoleoyl-[acyl-carrier protein]  (cytosol)
   Genes: NC_003228_3_789

65. enoyl-[acyl-carrier-protein] reductase (NADH) (n-C16:1) (rxn08394_c0), EC 1.3.1.9
   H+ + NADH + trans-3-cis-9-palmitoleoyl-[acyl-carrier protein] ⇌ NAD + Hexadecenoyl-ACP  (cytosol)
   Genes: NC_003228_3_1323

66. 3-oxoacyl-[acyl-carrier-protein] reductase (n-C18:0) (rxn07992_c0), EC 1.1.1.100
   H+ + NADPH + 3-Oxooctadecanoyl-[acyl-carrier protein] ⇌ NADP + R-3-Hydroxyoctadecanoyl-acyl-carrierprotein-  (cytosol)

67. 3-hydroxyacyl-[acyl-carrier-protein] dehydratase (n-C18:0) (rxn07979_c0), EC 4.2.1.59
   R-3-Hydroxyoctadecanoyl-acyl-carrierprotein- → H2O + trans-octadec-2-enoyl-[acyl-carrier protein]  (cytosol)
   Genes: NC_003228_3_789

68. 3-oxoacyl-[acyl-carrier-protein] reductase (n-C18:1) (rxn07993_c0), EC 1.1.1.100
   H+ + NADPH + 3-oxo-cis-vacc-11-enoyl-[acyl-carrier protein] ⇌ NADP + (R)-3-hydroxy-cis-vacc-11-enoyl-[acyl-carrier protein]  (cytosol)

69. 3-hydroxyacyl-[acyl-carrier-protein] dehydratase (n-C18:1) (rxn07980_c0), EC 4.2.1.59
   (R)-3-hydroxy-cis-vacc-11-enoyl-[acyl-carrier protein] → H2O + trans-3-cis-11-vacceoyl-[acyl-carrier protein]  (cytosol)
   Genes: NC_003228_3_789

70. enoyl-[acyl-carrier-protein] reductase (NADH) (n-C18:1) (rxn08398_c0), EC 1.3.1.9
   H+ + NADH + trans-3-cis-11-vacceoyl-[acyl-carrier protein] ⇌ NAD + Octadecenoyl-ACP  (cytosol)
   Genes: NC_003228_3_1323

71. fatty-acyl-ACP hydrolase (rxn09456_c0), EC 3.1.2.14
   H2O + Octadecanoyl-ACP → H+ + ACP + ocdca  (cytosol)

Genes: NC_003228_3_1323, NC_003228_3_305, NC_003228_3_4193, NC_003228_3_453, NC_003228_3_789, NC_003228_3_167, NC_003228_3_2978, NC_003228_3_3833, NC_003228_3_1211, NC_003228_3_1995, NC_003228_3_3795